AGORA2 Staphylococcus aureus subsp aureus NN50: Glycolysis/gluconeogenesis
Organism: Staphylococcus aureus subsp aureus NN50
33 reactions and 32 genes.

1. 6-phospho-beta-glucosidase, EC 3.2.1.86
   Water + Salicin 6-phosphate → 2-(Hydroxymethyl)phenol + D-Glucose 6-phosphate  (cytosol)
   Genes: NN50_RS05575

2. alpha-D-Glucose 6-phosphate ketol-isomerase, EC 5.3.1.9
   D-Glucose 6-phosphate ⇌ beta-D-glucose 6-phosphate  (cytosol)
   Genes: NN50_RS04210

3. beta-D-Glucose 6-phosphate ketol-isomerase, EC 5.3.1.9
   beta-D-glucose 6-phosphate ⇌ D-Fructose 6-phosphate  (cytosol)
   Genes: NN50_RS04210

4. Phosphofructokinase, EC 2.7.1.11
   ATP + D-Fructose 6-phosphate → ADP + D-Fructose 1,6-bisphosphate + proton  (cytosol)
   Genes: 1112349.3.1280_22.peg

5. Fructose-Bisphosphate Aldolase, EC 4.1.2.13
   D-Fructose 1,6-bisphosphate ⇌ Dihydroxyacetone phosphate + Glyceraldehyde 3-phosphate  (cytosol)
   Genes: 1112349.3.2121_4.peg or 1112349.3.388_5.peg

6. Triose-Phosphate Isomerase, EC 5.3.1.1
   Dihydroxyacetone phosphate ⇌ Glyceraldehyde 3-phosphate  (cytosol)
   Genes: 1112349.3.443_45.peg

7. Glyceraldehyde-3-Phosphate Dehydrogenase, EC 1.2.1.12, 1.2.1.59
   Glyceraldehyde 3-phosphate + Nicotinamide adenine dinucleotide + hydrogenphosphate ⇌ 3-Phospho-D-glyceroyl phosphate + proton + Nicotinamide adenine dinucleotide - reduced  (cytosol)

8. Acylphosphatase, EC 3.6.1.7
   3-Phospho-D-glyceroyl phosphate + Water → 3-Phospho-D-glycerate + proton + hydrogenphosphate  (cytosol)
   Genes: NN50_RS10045

9. Phosphoglycerate Kinase, EC 2.7.2.3
   3-Phospho-D-glycerate + ATP ⇌ 3-Phospho-D-glyceroyl phosphate + ADP  (cytosol)
   Genes: 1112349.3.444_30.peg

10. D-Glyceraldehyde-3-phosphate:NADP+ oxidoreductase(phosphorylating), EC 1.2.1.13, 1.2.1.59
   Glyceraldehyde 3-phosphate + Nicotinamide adenine dinucleotide phosphate + hydrogenphosphate ⇌ 3-Phospho-D-glyceroyl phosphate + proton + Nicotinamide adenine dinucleotide phosphate - reduced  (cytosol)
   Genes: 1112349.3.131_12.peg

11. Phosphoglycerate Mutase, EC 5.4.2.1, 5.4.2.11, 5.4.2.12
   D-Glycerate 2-phosphate ⇌ 3-Phospho-D-glycerate  (cytosol)
   Genes: 1112349.3.2537_33.peg or 1112349.3.442_34.peg

12. Fructose-Bisphosphatase, EC 3.1.3.11
   D-Fructose 1,6-bisphosphate + Water → D-Fructose 6-phosphate + hydrogenphosphate  (cytosol)
   Genes: 1112349.3.2032_9.peg

13. Glucose-6-Phosphate Isomerase, EC 5.3.1.9
   D-Glucose 6-phosphate ⇌ D-Fructose 6-phosphate  (cytosol)
   Genes: 1112349.3.777_27.peg

14. Phosphoglucomutase, EC 5.4.2.2, 5.4.2.5, 5.4.2.8
   D-Glucose 1-phosphate ⇌ D-Glucose 6-phosphate  (cytosol)

15. Salicin 6 phosphate glucohydrolase, EC 3.2.1.86
   Water + Salicin 6-phosphate → 2-(Hydroxymethyl)phenol + beta-D-glucose 6-phosphate  (cytosol)
   Genes: NN50_RS05575

16. Arbutin 6-phosphate glucohydrolase, EC 3.2.1.86
   Arbutin 6-phosphate + Water → D-Glucose 6-phosphate + Hydroquinone  (cytosol)
   Genes: NN50_RS05575

17. Arbutin 6-phosphate glucohydrolase, EC 3.2.1.86
   Arbutin 6-phosphate + Water → beta-D-glucose 6-phosphate + Hydroquinone  (cytosol)
   Genes: NN50_RS05575

18. alcohol dehydrogenase (ethanol), EC 1.1.1.1, 1.1.1.71
   Ethanol + Nicotinamide adenine dinucleotide ⇌ Acetaldehyde + proton + Nicotinamide adenine dinucleotide - reduced  (cytosol)
   Genes: NN50_RS06160 or NN50_RS07815

19. Aldehyde Dehydrogenase (Acetaldehyde, NAD), EC 1.2.1.3, 1.2.1.5
   Acetaldehyde + Water + Nicotinamide adenine dinucleotide → Acetate + 2 proton + Nicotinamide adenine dinucleotide - reduced  (cytosol)
   Genes: NN50_RS00695 or NN50_RS02075

20. Acetyl Coenzyme A Synthetase, EC 6.2.1.1
   Acetate + ATP + Coenzyme A → Acetyl-CoA + AMP + Diphosphate  (cytosol)
   Genes: NN50_RS07065

21. pyruvate dehydrogenase (dihydrolipoamide) reversible, EC 2.3.1.12
   S-Acetyldihydrolipoamide + Coenzyme A ⇌ Acetyl-CoA + dihydrolipoamide  (cytosol)
   Genes: NN50_RS03505

22. pyruvate dehydrogenase (dihydrolipoamide dehydrogenase), EC 1.8.1.4
   dihydrolipoamide + Nicotinamide adenine dinucleotide → proton + lipoamide + Nicotinamide adenine dinucleotide - reduced  (cytosol)
   Genes: NN50_RS09140 or NN50_RS03500 or NN50_RS07700

23. Thiamin diphosphate carboxylase
   Acetaldehyde + Thiamine diphosphate ⇌ Hydroxy ethyl Thiamin diphosphate  (cytosol)
   Genes: NN50_RS05965

24. aldehyde dehydrogenase D glyceraldehyde NAD
   D-Glyceraldehyde + Water + Nicotinamide adenine dinucleotide → D-glycerate + 2 proton + Nicotinamide adenine dinucleotide - reduced  (cytosol)
   Genes: NN50_RS00695 or NN50_RS02075

25. 6-phospho-beta-glucosidase, EC 3.2.1.86
   6-Phospho-beta-D-glucosyl-(1,4)-D-glucose + Water → D-Glucose 6-phosphate + D-glucose  (cytosol)
   Genes: NN50_RS05575

26. aldose 1-epimerase (glucose), reversible, EC 5.1.3.3
   beta D-glucose ⇌ D-glucose  (cytosol)
   Genes: NN50_RS13485

27. Hexokinase (D-Glucose:ATP), EC 2.7.1.1, 2.7.1.2
   ATP + D-glucose → ADP + D-Glucose 6-phosphate + proton  (cytosol)
   Genes: NN50_RS09285

28. Enolase, EC 4.2.1.11
   D-Glycerate 2-phosphate ⇌ Water + Phosphoenolpyruvate  (cytosol)
   Genes: 1112349.3.441_3.peg

29. Pyruvate Kinase, EC 2.7.1.40
   ADP + proton + Phosphoenolpyruvate → ATP + Pyruvate  (cytosol)
   Genes: 1112349.3.1279_36.peg

30. L-Lactate Dehydrogenase, EC 1.1.1.27
   L-lactate + Nicotinamide adenine dinucleotide ⇌ proton + Nicotinamide adenine dinucleotide - reduced + Pyruvate  (cytosol)
   Genes: NN50_RS11580 or NN50_RS05710

31. fructose-1-phosphate kinase, EC 2.7.1.56
   ATP + D-Fructose 1-phosphate → ADP + D-Fructose 1,6-bisphosphate + proton  (cytosol)
   Genes: NN50_RS07190 and NN50_RS12710

32. ATPD-glucose 6-phosphotransferase, EC 2.7.1.1
   ATP + beta D-glucose → ADP + beta-D-glucose 6-phosphate + proton  (cytosol)
   Genes: NN50_RS09285

33. Phosphofructokinase, EC 2.7.1.11
   ATP + D-Tagatose 6-phosphate → ADP + proton + D-Tagatose 1,6-biphosphate  (cytosol)
   Genes: (NN50_RS12710 and NN50_RS07190) or NN50_RS06875

Genes: NN50_RS05575, NN50_RS07065, NN50_RS10045, NN50_RS06160, NN50_RS07815, NN50_RS00695, NN50_RS02075, 1112349.3.441_3.peg, 1112349.3.2121_4.peg, 1112349.3.388_5.peg, 1112349.3.2032_9.peg, NN50_RS07190, NN50_RS12710, NN50_RS04210, NN50_RS13485, 1112349.3.131_12.peg, NN50_RS09285, NN50_RS11580, NN50_RS05710, NN50_RS03505, NN50_RS09140, NN50_RS03500, NN50_RS07700, 1112349.3.1280_22.peg, NN50_RS06875, 1112349.3.777_27.peg, 1112349.3.444_30.peg, 1112349.3.2537_33.peg, 1112349.3.442_34.peg, 1112349.3.1279_36.peg, NN50_RS05965, 1112349.3.443_45.peg